Alternate carbon metabolism in an organism or community that the file does not name
Subsystem of tarmodel (hongzhonglu/AlphaGEM), a genome-scale metabolic model of an organism or community that the file does not name. It holds 16 reactions and 21 genes.

reaction | equation | compartment | EC | gene rule | PMID
D-arabinose 1-dehydrogenase (NAD) | D-arabinose + NAD -> D-arabinono-1,4-lactone + H+ + NADH | cytosol | 1.1.1.116 | A0A1D8PD78 or A0A1D8PL15 or A0A1D8PD78 or Q59Z55 or A0A1D8PD74 | 17097644
D-arabinono-1,4-lactone oxidase | D-arabinono-1,4-lactone + oxygen -> dehydro-D-arabinono-1,4-lactone + H+ + hydrogen peroxide | cytosol | 1.1.3.37 | O93852 | 10508108
S-formylglutathione hydralase | H2O + S-formylglutathione -> formate + glutathione + H+ | cytosol | 3.1.2.12 | Q5ABA5 or A0A1D8PU04 or A0A1D8PHY7 or Q5ADY2 or A0A1D8PJC7 | -
2-Deoxy-D-glucose 6-phosphate phosphohydrolase | H2O + 2-deoxy-D-glucose 6-phosphate <-> phosphate + 2-deoxy-D-glucose | cytosol | 3.1.3.68 | A0A1D8PPR2 | -
urea hydro-lyase (cyanamide-forming) | urea <-> H2O + Cyanamide | cytosol | 4.2.1.69 | Q5ALX7 | -
4-nitrophenyl phosphate phosphohydrolase | H2O + 4-nitrophenyl phosphate <-> H+ + phosphate + 4-nitrophenol | cytosol | 3.1.3.41 | A0A1D8PIG2 or Q59SK0 or Q59WC5 | -
Probable amidase (EC 3.5.1.4) | ammonium + Acrylic acid <-> H2O + Acrylamide | cytosol | 3.5.1.4 | A0A1D8PR62 or Q5AGY1 or A0A1D8PPY3 | -
Fatty aldehyde dehydrogenase HFD1 (EC 1.2.1.3) | H2O + NAD + trans-3-Chloroallyl aldehyde <-> 2 H+ + NADH + trans-3-Chloroacrylic acid | cytosol | 1.2.1.3 | Q5AH20 or A0A1D8PC76 | -
Fatty aldehyde dehydrogenase HFD1 (EC 1.2.1.3) | H2O + NAD + cis-3-Chloroallyl aldehyde <-> 2 H+ + NADH + cis-3-Chloroacrylic acid | cytosol | 1.2.1.3 | Q5AH20 or A0A1D8PC76 | -
Chloroacetaldehyde:NAD+ oxidoreductase | H2O + NAD + Chloroacetaldehyde <-> 2 H+ + NADH + Chloroacetic acid | cytosol | 1.2.1.3 | Q5AH20 or A0A1D8PC76 | -
Aldehyde:NAD+ oxidoreductase | H2O + NAD + Perillyl aldehyde <-> 2 H+ + NADH + Perillic acid | cytosol | 1.2.1.3 | Q5AH20 or A0A1D8PC76 | -
beta-glucosidase (methyl-alpha-D-glucoside) | H2O + methyl alpha-D-glucopyranoside <-> D-glucose + methanol | cytosol | 3.2.1.21 | - | -
arabinose reductase (D-arabinose) | D-arabinose + H+ + NADPH -> NADP(+) + D-arabinitol | cytosol | - | - | -
D-arabinose 1-dehydrogenase (NADP) | D-arabinose + NADP(+) -> D-arabinono-1,4-lactone + H+ + NADPH | cytosol | 1.1.1.117 | A0A1D8PI24 | -
Carboxylic ester hydrolases | acetate + H+ + Hydroquinone -> H2O + 4-hydroxyphenyl acetate | cytosol | 3.1.1.-, 3.1.1.2 | - | -
3-oxopropanoate carboxy-lyase | H+ + 3-oxopropanoate -> acetaldehyde + carbon dioxide | cytosol | 4.1.1.-, 4.2.1.155 | - | -

Genes: O93852, A0A1D8PD78, A0A1D8PL15, Q59Z55, A0A1D8PD74, A0A1D8PI24, Q5ABA5, A0A1D8PU04, A0A1D8PHY7, Q5ADY2, A0A1D8PJC7, A0A1D8PPR2, Q5ALX7, A0A1D8PIG2, Q59SK0, Q59WC5, A0A1D8PR62, Q5AGY1, A0A1D8PPY3, Q5AH20, A0A1D8PC76